Organism: Bos taurus
Category: Metabolic

## Reactions and transport
1. NADH + Dihydroxyacetone phosphate + Hydrogen Ion => NAD + Glycerol 3-phosphate; catalyst: Glycerol-3-phosphate dehydrogenase [NAD(+)], cytoplasmic (GPD1)
2. Nonadecanoyl-CoA + Glycerol 3-phosphate => Coenzyme A + LPA(19:0/0:0); catalyst: Dihydroxyacetone phosphate acyltransferase (GNPAT)
3. Transport: LPA(19:0/0:0) [Mitochondrial Outer Membrane] => LPA(19:0/0:0) [Endoplasmic Reticulum Membrane]
4. Anteisopentacosanoyl-CoA + LPA(19:0/0:0) => Coenzyme A + PA(19:0/a-25:0); catalyst: 1-acyl-sn-glycerol-3-phosphate acyltransferase alpha (AGPAT1)
5. Water + PA(19:0/a-25:0) => DG(19:0/a-25:0/0:0) + Phosphate; catalyst: Lipin 1 (LPIN1)
6. DG(19:0/a-25:0/0:0) + Isohexadecanoyl-CoA => Coenzyme A + TG(19:0/a-25:0/i-16:0); catalyst: Diacylglycerol O-acyltransferase 1 (DGAT1)

## Linked pathways
Glycolysis via Dihydroxyacetone phosphate

## Proteins
Glycerol-3-phosphate dehydrogenase [NAD(+)], cytoplasmic (GPD1, Q5EA88); Dihydroxyacetone phosphate acyltransferase (GNPAT, A4IF87); Lipin 1 (LPIN1, E1BPE8); Diacylglycerol O-acyltransferase 1 (DGAT1, Q8MK44); 1-acyl-sn-glycerol-3-phosphate acyltransferase alpha (AGPAT1, Q95JH2)

## Metabolites
Anteisopentacosanoyl-CoA; Coenzyme A; DG(19:0/a-25:0/0:0); Dihydroxyacetone phosphate; Glycerol 3-phosphate; Hydrogen Ion; Isohexadecanoyl-CoA; LPA(19:0/0:0); NAD; NADH; Nonadecanoyl-CoA; PA(19:0/a-25:0); Phosphate; TG(19:0/a-25:0/i-16:0); Water

## Description
A triglyceride (TG, triacylglycerol, TAG, or triacylglyceride) is an ester derived from glycerol and three fatty acids. Triglycerides are the main constituents of body fat in humans and other animals, as well as vegetable fat. They are also present in the blood to enable the bidirectional transference of adipose fat and blood glucose from the liver, and are a major component of human skin oils (Wikipedia). De novo biosynthesis of triglycerides is also known as the phosphatidic acid pathway, and it is mainly associated with the liver and adipose tissue. All membrane-localized enzymes are coloured dark green in the image. First, dihydroxyacetone phosphate (or glycerone phosphate) from glycolysis is used by the cytosolic enzyme glycerol-3-phosphate dehydrogenase [NAD(+)] to synthesize sn-glycerol 3-phosphate. Second, the mitochondrial outer membrane enzyme glycerol-3-phosphate acyltransferase esterifies an acyl-group to the sn-1 position of sn-glycerol 3-phosphate to form 1-acyl-sn-glycerol 3-phosphate (lysophosphatidic acid or LPA). The next three steps are localized to the endoplasmic reticulum membrane. The enzyme 1-acyl-sn-glycerol-3-phosphate acyltransferase converts LPA into phosphatidic acid (1,2-diacyl-sn-glycerol 3-phosphate) by esterifying an acyl-group to the sn-2 position of the glycerol backbone. Next, magnesium-dependent phosphatidate phosphatase catalyzes the conversion of phosphatidic acid into diacylglycerol. Last, the enzyme diacylglycerol O-acyltransferase synthesizes triacylglycerol from diacylglycerol and a fatty acyl-CoA.

Pathway: De Novo Triacylglycerol Biosynthesis TG(19:0/a-25:0/i-16:0) (SMP0109009, PW110052)